A KEGG organism pathway
Organism: Lysobacter antibioticus 76 (Prokaryotes > Bacteria > other Gammaproteobacteria > Lysobacter)
Projected from a reference pathway through KEGG orthologs, so not all of it need apply to this organism.

Interactions and regulation (reference wiring, genes placed by orthology):
Sulfate/Thiosulfate is linked to the complex of cysA + cysW + cysT (relation type not given).
Orthophosphate is linked to the complex of pstB + pstA + pstC + pstS/LA76x_1973 [pstS] (relation type not given).
Lipopolysaccharide is linked to the complex of LA76x_1073 [wzt] + LA76x_1072 [wzm] (relation type not given).
Sodium cation is linked to the complex of LA76x_5193 [natA] + LA76x_5194 [natB] (relation type not given).
Fe3+ is linked to LA76x_4511 [afuA] (relation type not given).
Molybdate is linked to the complex of LA76x_4137 [modC] + modB + modA (relation type not given).
Lipoprotein is linked to the complex of lolD + LA76x_2202 [lolC_E_F] (relation type not given).
Putrescine is linked to the complex of potI + LA76x_2760 [potG] + potF + LA76x_2761 [potH] (relation type not given).
Lipopolysaccharide is linked to the complex of LA76x_1568 [lptB] + LA76x_1117 [lptG] + LA76x_1116 [lptF] (relation type not given).
Heme is linked to the complex of ccmA + ccmB + ccmC (relation type not given).
Maltose/Maltodextrin is linked to LA76x_2451 [msmX] (relation type not given).
Galactose oligosaccharide/Cyclomaltodextrin/Maltodextrin is linked to LA76x_2451 [msmX] (relation type not given).
Melibiose/Raffinose/Isomaltotriose is linked to LA76x_2451 [msmX] (relation type not given).
Mannitol/D-Sorbitol is linked to LA76x_2451 [msmX] (relation type not given).
D-Methionine is linked to the complex of LA76x_0673 [metN] + LA76x_0672 [metI] + LA76x_0671 [metQ] (relation type not given).
Sucrose/Maltose/alpha,alpha-Trehalose is linked to LA76x_2451 [msmX] (relation type not given).
Oligopeptide is linked to the complex of nikE + LA76x_0245 [oppC] + LA76x_4552 [oppB] + LA76x_4550 [oppA] (relation type not given).
Cellobiose is linked to LA76x_2451 [msmX] (relation type not given).
alpha-1,5-L-Arabinobiose/alpha-1,5-L-Arabinotriose/alpha-1,5-L-Arabinotetraose is linked to LA76x_2451 [msmX] (relation type not given).
Chitobiose is linked to LA76x_2451 [msmX] (relation type not given).
Phospholipid is linked to the complex of LA76x_0075 [mlaF]/LA76x_1100 [mlaF] + yrbE/LA76x_1101 [mlaE] + LA76x_0072 [mlaC] + LA76x_0073 [mlaD]/LA76x_1098 [mlaD] + LA76x_0071 [mlaB] (relation type not given).
D-Glucose/D-Mannose is linked to LA76x_2451 [msmX] (relation type not given).

Genes:
LA76x_0241: sulfate ABC transporter, sulfate-binding family protein [K23163]
cysT (LA76x_0239): sulfate ABC transporter, permease protein CysT [K02046]
cysW (LA76x_0238): sulfate ABC transporter, permease protein CysW [K02047]
cysA (LA76x_0237): sulfate ABC transporter, ATP-binding family protein [K02045; EC 7.3.2.3]
modA (LA76x_4135): molybdate ABC transporter, periplasmic molybdate-binding protein [K02020]
modB (LA76x_4136): molybdate ABC transporter, permease protein [K02018]
LA76x_4137: ABC transporter family protein [K02017; EC 7.3.2.5]
LA76x_4511: bacterial extracellular solute-binding family protein [K02012]
potF (LA76x_2759): potF [K11073]
potI (LA76x_2762): potI [K11074]
LA76x_2761: potH [K11075]
LA76x_2760: polyamine ABC transporter, ATP-binding family protein [K11076; EC 7.6.2.16]
LA76x_2451: ABC transporter family protein [K10112; EC 7.5.2.-]
LA76x_0072: toluene tolerance, Ttg2 family protein [K07323]
LA76x_0073: mce related family protein [K02067]
LA76x_1098: mce related family protein [K02067]
yrbE (LA76x_0074): mlaE [K02066]
LA76x_1101: hypothetical protein [K02066]
LA76x_0071: STAS domain protein [K07122]
LA76x_0075: ABC transporter family protein [K02065]
LA76x_1100: ABC transporter family protein [K02065]
pstS (LA76x_1962): phosphate ABC transporter, phosphate-binding protein PstS [K02040]
pstS (LA76x_1963): phosphate ABC transporter, phosphate-binding protein PstS [K02040]
LA76x_1973: PBP superfamily domain protein [K02040]
pstC (LA76x_1961): phosphate ABC transporter, permease protein PstC [K02037]
pstA (LA76x_1960): phosphate ABC transporter, permease protein PstA [K02038]
pstB (LA76x_1959): phosphate ABC transporter, ATP-binding protein [K02036; EC 7.3.2.1]
LA76x_0671: NLPA lipofamily protein [K02073]
LA76x_0672: binding-protein-dependent transport system inner membrane component family protein [K02072]
LA76x_0673: ABC transporter family protein [K02071]
LA76x_4550: bacterial extracellular solute-binding, 5 Middle family protein [K15580]
LA76x_4552: binding-protein-dependent transport system inner membrane component family protein [K15581]
LA76x_0245: binding-protein-dependent transport system inner membrane component family protein [K15582]
nikE (LA76x_0246): nickel import ATP-binding protein NikE [K10823, K15583]
LA76x_1072: ABC-2 type transporter family protein [K09690]
LA76x_1073: putative ATP binding component of ABC-transporter [K09691; EC 7.5.2.14]
LA76x_5194: ABC-2 transporter family protein [K09696]
LA76x_5193: ABC transporter family protein [K09697; EC 7.2.2.4]
LA76x_2202: liporeleasing system, transmembrane, LolC/E family protein [K09808]
lolD (LA76x_2203): liporeleasing system, ATP-binding protein [K09810; EC 7.6.2.-]
LA76x_2390: hypothetical protein [K02196]
ccmC (LA76x_2391): heme exporter CcmC family protein [K02195]
ccmB (LA76x_2392): heme exporter protein CcmB [K02194]
ccmA (LA76x_2393): heme ABC exporter, ATP-binding protein CcmA [K02193; EC 7.6.2.5]
LA76x_1116: putative permease YjgP/YjgQ family protein [K07091]
LA76x_1117: putative permease YjgP/YjgQ family protein [K11720]
LA76x_1568: ABC transporter family protein [K06861; EC 7.5.2.5]
LA76x_0302: ftsX-like permease family protein [K09811]
ftsE (LA76x_0301): cell division ATP-binding protein FtsE [K09812]
msbA (LA76x_2207): lipid A export permease/ATP-binding protein MsbA [K11085; EC 7.5.2.6]
hlyB (LA76x_1995): alpha-hemolysin translocation ATP-binding protein hlyB [K11004]
LA76x_0764: ABC transporter family protein [K13409]
bmrA (LA76x_2690): multidrug resistance ABC transporter ATP-binding/permease protein BmrA [K18104; EC 7.6.2.2]
LA76x_0963: ABC transporter family protein [K24821]
LA76x_4198: ABC transporter family protein [K18893]
LA76x_2113: cyclic peptide transporter family protein [K06160]

This pathway is ABC transporters - Lysobacter antibioticus 76.
KEGG pathway lab02010
Class: Environmental Information Processing > Membrane transport
